AGORA2 Cutibacterium acnes PRP 38: Citric acid cycle
Organism: Cutibacterium acnes PRP 38
21 reactions and 25 genes.

1. aconitase (half-reaction A, Citrate hydro-lyase), EC 4.2.1.3
   Citrate ⇌ cis-Aconitate + H2O  (cytosol)
   Genes: (unknown gene and (TICEST70_RS02790 or WP_002523953.1)) or WP_073860649.1

2. aconitase (half-reaction B, Isocitrate hydro-lyase), EC 4.2.1.3
   cis-Aconitate + H2O ⇌ Isocitrate  (cytosol)
   Genes: (unknown gene and (WP_002523953.1 or TICEST70_RS02790)) or WP_073860649.1

3. Isocitrate Dehydrogenase (NADP), EC 1.1.1.42
   Isocitrate + NADP+ → 2-Oxoglutarate + CO2 + NADPH  (cytosol)
   Genes: 1136877.3.76_10.peg or 1136877.3.76_10.peg

4. 2-oxoglutarate synthase (rev), EC 1.2.7.3
   CO2 + Reduced ferredoxin + Succinyl-CoA ⇌ 2-Oxoglutarate + CoA + Oxidized ferredoxin + H+  (cytosol)
   Genes: 1136877.3.242_14.peg or 1136877.3.243_15.peg

5. 2-oxoglutarate dehydrogenase, EC 1.2.4.2
   2-Oxoglutarate + H+ + Thiamine diphosphate → 3-Carboxy-1-hydroxypropyl-ThPP + CO2  (cytosol)
   Genes: 1136877.3.2012_11.peg

6. 3-Carboxy-1-hydroxypropyl-ThPP:lipoamide, EC 1.2.4.2
   3-Carboxy-1-hydroxypropyl-ThPP + lipoamide ⇌ S-Succinyldihydrolipoamide + Thiamine diphosphate  (cytosol)
   Genes: 1136877.3.2012_11.peg

7. Oxaloacetate synthase, reversible, EC 2.3.3.1, 2.3.3.3, 4.1.3.7
   Citrate + CoA + H+ ⇌ Acetyl-CoA + H2O + Oxaloacetate  (cytosol)
   Genes: 1136877.3.2164.peg

8. Malate Dehydrogenase, EC 1.1.1.299, 1.1.1.37
   L-malate + NAD+ ⇌ H+ + NADH + Oxaloacetate  (cytosol)
   Genes: 1136877.3.80_38.peg

9. ITP oxaloacetate carboxy lyase adding ITP phosphoenolpyruvate forming, irreversible
   ITP(3-) + Oxaloacetate → CO2 + IDP(3-) + Phosphoenolpyruvate  (cytosol)
   Genes: TICEST70_RS02140

10. phosphoenolpyruvate carboxykinase, EC 4.1.1.49
   ATP + Oxaloacetate ⇌ ADP + CO2 + Phosphoenolpyruvate  (cytosol)

11. succinate dehyrdogenase, EC 1.3.99.1
   FADH2 + Ubiquinone-8 ⇌ FAD + Ubiquinol-8  (cytosol)
   Genes: (TICEST70_RS03300 or TICEST70_RS01095) and (TICEST70_RS01100 or TICEST70_RS03295)

12. fumarate reductase, EC 1.3.99.1
   Fumarate + Menaquinol 8 → Menaquinone 8 + Succinate  (cytosol)
   Genes: 1136877.3.1696_22.peg or 1136877.3.1697_23.peg or 1136877.3.2178_23.peg or 1136877.3.2179_22.peg

13. succinate dehydrogenase (irreversible) (menaquinone8)
   Menaquinone 8 + Succinate → Fumarate + Menaquinol 8  (cytosol)
   Genes: 1136877.3.1695_30.peg or 1136877.3.2180_30.peg

14. fumarate reductase, EC 1.3.99.1
   2-Demethylmenaquinol 8 + Fumarate → 2-Demethylmenaquinone 8 + Succinate  (cytosol)
   Genes: 1136877.3.1696_22.peg or 1136877.3.1697_23.peg or 1136877.3.2178_23.peg or 1136877.3.2179_22.peg

15. succinate dehydrogenase
   FAD + Succinate → FADH2 + Fumarate  (cytosol)

16. fumarate reductase, EC 1.3.99.1
   Fumarate + Ubiquinol-8 → Ubiquinone-8 + Succinate  (cytosol)

17. succinate dehydrogenase (irreversible), EC 1.3.5.2
   Ubiquinone-8 + Succinate → Fumarate + Ubiquinol-8  (cytosol)
   Genes: 1136877.3.1695_30.peg or 1136877.3.2180_30.peg

18. Fumarase, EC 4.2.1.2
   Fumarate + H2O ⇌ L-malate  (cytosol)
   Genes: 1136877.3.637_36.peg

19. malic enzyme (NAD), EC 1.1.1.38
   L-malate + NAD+ → CO2 + NADH + Pyruvate  (cytosol)
   Genes: TICEST70_RS03570 or TICEST70_RS06125

20. succinyl-CoA synthetase (ADP-forming), EC 6.2.1.5
   ATP + CoA + Succinate ⇌ ADP + phosphate + Succinyl-CoA  (cytosol)
   Genes: 1136877.3.94_20.peg or 1136877.3.95_21.peg

21. succinyl-CoA:enzyme N6-(dihydrolipoyl)lysine S-succinyltransferase, irreversible
   dihydrolipoamide + Succinyl-CoA → S-Succinyldihydrolipoamide + CoA  (cytosol)
   Genes: 1136877.3.2012_11.peg